One subsystem of batch_ecHMR2 (SysBioChalmers/EnzymeConstrained_humanModels), a genome-scale metabolic model of Homo sapiens: 7 reactions and 7 genes.

1. HMR_1573
   acetoacetyl-CoA + acetyl-CoA + H2O => CoA + HMG-CoA  (mitochondria)
   Genes: HMGCS1 or HMGCS2

2. HMR_6901
   farnesyl-PP + 7 isopentenyl-pPP => all-trans-decaprenyl-diphosphate + 7 PPi  (cytosol)
   Genes: PDSS1 or PDSS2

3. HMR_6906
   3-methoxy-4-hydroxy-5-all-trans-decaprenylbenzoate => 2-methoxy-6-(all-trans-decaprenyl)phenol + CO2  (mitochondria)

4. HMR_7165
   cysteine => [protein]-L-cysteine + H2O  (cytosol)

5. HMR_7166
   [protein]-L-cysteine + farnesyl-PP => PPi + S-farnesyl-protein  (cytosol)
   Genes: CHURC1-FNTB or FNTA or FNTB

6. HMR_7167
   H2O + S-farnesyl-protein => [protein C terminal]-S-farnesyl-L-cysteine  (cytosol)

7. HMR_7169
   [protein C terminal]-S-farnesyl-L-cysteine-methyl ester + H2O => farnesylcysteine  (cytosol)

Genes: HMGCS1, HMGCS2, PDSS1, PDSS2, CHURC1-FNTB, FNTA, FNTB

Subsystem: Terpenoid backbone biosynthesis